28189.7 (emmamglass/PATHGENN): Alanine, aspartate and glutamate metabolism
Organism: Capnocytophaga cynodegmi
16 reactions and 22 genes.
The model file names no subsystems; reactions are grouped by the subsystem or pathway that their identifiers have in BiGG, VMH, KEGG or MetaCyc, so a group may be only a fragment of its pathway.
Identifiers like ccyn:CGC48_07515 are KEGG genes, often of other species, which seem to stand in for this genome's matching genes.

- H2O + NAD + L-Alanine <-> Pyruvate + NADH + NH3 + H+ in the cytosol. L-Alanine:NAD+ oxidoreductase (deaminating) (EC 1.4.1.1), encoded by ccyn:CGC48_07515 or ccyn:CGC48_10680.
- 4-Oxobutanoate + H2O + NADP <-> NADPH + Succinate + 2 H+ in the cytosol. Succinate-Semialdehyde Dehydrogenase (Nad(P)+) (EC 1.2.1.16, 1.2.1.79), encoded by ccyn:CGC48_03770.
- H2O + NAD + 4-Oxobutanoate <-> NADH + Succinate + 2 H+ in the cytosol. Succinate-semialdehyde dehydrogenase (EC 1.2.1.16, 1.2.1.24), encoded by ccyn:CGC48_03770.
- 2-Oxosuccinamate + H2O <-> NH3 + Oxaloacetate in the cytosol. 2-Oxosuccinamate amidohydrolase (EC 3.5.1.-, 3.5.1.3), encoded by hgn:E6W36_08880.
- 2-Oxoglutarate + L-Aspartate <-> L-Glutamate + Oxaloacetate in the cytosol. 2-oxoglutarate-glutamate aminotransferase (EC 2.6.1.1), encoded by ccyn:CGC48_09375 or ccyn:CGC48_00150.
- D-fructose-6-phosphate + L-Glutamine <-> D-Glucosamine phosphate + L-Glutamate in the cytosol. Glucosamine--Fructose-6-Phosphate Aminotransferase (Isomerizing) (EC 2.6.1.16), encoded by ccyn:CGC48_11410.
- H2O + NAD + L-Glutamate <-> NADH + NH3 + 2-Oxoglutarate + H+ in the cytosol. L-Glutamate:NAD+ oxidoreductase (deaminating) (EC 1.4.1.2, 1.4.1.3, 1.4.1.4), encoded by ccyn:CGC48_00210.
- H2O + NADP + L-Glutamate <-> NADPH + NH3 + 2-Oxoglutarate + H+ in the cytosol. Glutamate Dehydrogenase 2 (EC 1.4.1.3, 1.4.1.4), encoded by ccyn:CGC48_00210.
- 2-Oxoglutaramate + H2O <-> NH3 + 2-Oxoglutarate in the cytosol. 2-Oxoglutaramate amidohydrolase (EC 3.5.1.-, 3.5.1.111, 3.5.1.3), encoded by hgn:E6W36_08880.
- 1-Pyrroline-5-carboxylate + 2 H2O + NADP <-> NADPH + L-Glutamate + H+ in the cytosol. (S)-1-Pyrroline-5-Carboxylate:Nadp+ Oxidoreductase (EC 1.5.1.12), encoded by obg:Verru16b_00865 or ccyn:CGC48_08160.
- 2 H2O + NAD + 1-Pyrroline-5-carboxylate <-> NADH + L-Glutamate + H+ in the cytosol. 1-Pyrroline-5-Carboxylate Dehydrogenase (EC 1.5.1.12), encoded by obg:Verru16b_00865 or ccyn:CGC48_08160.
- ATP + NH3 + L-Glutamate -> ADP + Phosphate + L-Glutamine + H+ in the cytosol. Glutamate-Ammonia Ligase (EC 6.3.1.2), encoded by ccyn:CGC48_08050.
- H2O + L-Glutamine -> NH3 + L-Glutamate in the cytosol. GLUN (EC 3.5.1.2, 3.5.1.38, 6.3.5.4), encoded by mpw:MPR_2129 or haxi:HAALTHF_04080n or csto:CGC58_04865 or ccyn:CGC48_07325 or ccyn:CGC48_03175 or ccyn:CGC48_02830.
- L-Asparagine + H2O -> NH3 + L-Aspartate in the cytosol. ASNN (EC 3.5.1.1, 3.5.1.38), encoded by ccyn:CGC48_01005 or ftm:FTM_1406 or ccyn:CGC48_09280.
- ATP + NH3 + L-Aspartate -> PPi + AMP + 2 H+ + L-Asparagine in the cytosol. L-Aspartate:ammonia ligase (AMP-forming) (EC 6.3.1.1, 6.3.5.4), encoded by ccyn:CGC48_03990.
- L-Aspartate <-> NH3 + Fumarate in the cytosol. L-Aspartate ammonia-lyase (EC 3.5.1.38, 4.3.1.1), encoded by ccyn:CGC48_05520.

Genes: ccyn:CGC48_11410, ccyn:CGC48_07515, ccyn:CGC48_10680, ccyn:CGC48_01005, ftm:FTM_1406, ccyn:CGC48_09280, mpw:MPR_2129, haxi:HAALTHF_04080n, csto:CGC58_04865, ccyn:CGC48_07325, ccyn:CGC48_03175, ccyn:CGC48_02830, ccyn:CGC48_03770, ccyn:CGC48_00210, ccyn:CGC48_09375, ccyn:CGC48_00150, hgn:E6W36_08880, obg:Verru16b_00865, ccyn:CGC48_08160, ccyn:CGC48_03990, ccyn:CGC48_05520, ccyn:CGC48_08050